blankName (saracardoso/Metabolic_Models): genome-scale metabolic model of Homo sapiens
File SMC07_SMC07-T_Regulatory CD4 Tcells.xml.gz in the GitHub repository saracardoso/Metabolic_Models.

The model has 11894 reactions, 7131 metabolites and 3052 genes. Metabolites by compartment: cytosol 2708, extracellular 1599, mitochondria 817, endoplasmic reticulum 783, peroxisome 422, lysosome 395, Golgi apparatus 286, nucleus 120, inner mitochondria 1.

Subsystems (reactions, genes):
- Transport reactions: 4034, 586
- Exchange/demand reactions: 1497, 0
- Drug metabolism: 572, 55
- Fatty acid oxidation: 455, 65
- Peptide metabolism: 242, 0
- Bile acid biosynthesis: 230, 97
- Formation and hydrolysis of cholesterol esters: 173, 4
- Leukotriene metabolism: 169, 205
- Carnitine shuttle (endoplasmic reticular): 131, 7
- Xenobiotics metabolism: 122, 98
- Sphingolipid metabolism: 120, 134
- Nucleotide metabolism: 118, 159
- Arachidonic acid metabolism: 118, 107
- Carnitine shuttle (mitochondrial): 112, 8
- Phenylalanine, tyrosine and tryptophan biosynthesis: 106, 109
- Purine metabolism: 104, 138
- Glycerophospholipid metabolism: 94, 109
- Inositol phosphate metabolism: 87, 108
- N-glycan metabolism: 84, 69
- Keratan sulfate degradation: 76, 13
- Omega-3 fatty acid metabolism: 75, 53
- Glycerolipid metabolism: 74, 66
- Pyrimidine metabolism: 73, 75
- Steroid metabolism: 73, 92
- Fatty acid activation (cytosolic): 67, 17
- Arginine and proline metabolism: 65, 53
- Glycine, serine and threonine metabolism: 63, 50
- Retinol metabolism: 63, 99
- Fatty acid biosynthesis: 62, 22
- Acyl-CoA hydrolysis: 62, 8
- Estrogen metabolism: 62, 71
- Folate metabolism: 62, 18
- Prostaglandin biosynthesis: 61, 39
- Beta oxidation of even-chain fatty acids (mitochondrial): 59, 13
- Keratan sulfate biosynthesis: 59, 22
- Cholesterol metabolism: 57, 31
- Carnitine shuttle (cytosolic): 56, 3
- Fatty acid activation (endoplasmic reticular): 55, 11
- Tyrosine metabolism: 53, 40
- Miscellaneous: 53, 68
- Valine, leucine, and isoleucine metabolism: 52, 48
- Beta oxidation of even-chain fatty acids (peroxisomal): 50, 9
- Blood group biosynthesis: 49, 16
- Tricarboxylic acid cycle and glyoxylate/dicarboxylate metabolism: 47, 53
- Chondroitin / heparan sulfate biosynthesis: 45, 44
- Vitamin E metabolism: 45, 55
- Chondroitin sulfate degradation: 44, 17
- Glycolysis / Gluconeogenesis: 40, 81
- Cysteine and methionine metabolism: 40, 39
- Glycosphingolipid biosynthesis-lacto and neolacto series: 40, 25
- Omega-6 fatty acid metabolism: 39, 38
- Starch and sucrose metabolism: 38, 31
- Beta oxidation of unsaturated fatty acids (n-9) (peroxisomal): 38, 9
- Beta oxidation of odd-chain fatty acids (mitochondrial): 38, 12
- Alanine, aspartate and glutamate metabolism: 37, 37
- Lysine metabolism: 37, 46
- Protein degradation: 35, 21
- Pyruvate metabolism: 33, 47
- Bile acid recycling: 33, 16
- Amino sugar and nucleotide sugar metabolism: 32, 31
- Fatty acid biosynthesis (unsaturated): 32, 15
- Glycosphingolipid biosynthesis-ganglio series: 32, 24
- Nicotinate and nicotinamide metabolism: 32, 48
- Fatty acid biosynthesis (even-chain): 30, 6
- Eicosanoid metabolism: 30, 32
- Heparan sulfate degradation: 30, 13
- Pentose phosphate pathway: 29, 29
- Fatty acid biosynthesis (odd-chain): 29, 1
- Linoleate metabolism: 29, 61
- Androgen metabolism: 29, 23
- Glycosylphosphatidylinositol (GPI)-anchor biosynthesis: 29, 25
- Vitamin D metabolism: 28, 10
- Cholesterol biosynthesis 1 (Bloch pathway): 27, 21
- Biopterin metabolism: 27, 12
- Pool reactions: 25, 19
- Protein assembly: 24, 13
- Beta oxidation of poly-unsaturated fatty acids (mitochondrial): 22, 11
- Galactose metabolism: 21, 29
- Propanoate metabolism: 21, 45
- Acylglycerides metabolism: 21, 39
- Beta oxidation of phytanic acid (peroxisomal): 21, 24
- Beta oxidation of unsaturated fatty acids (n-9) (mitochondrial): 21, 14
- Glycosphingolipid metabolism: 21, 78
- Isolated: 21, 474
- Aminoacyl-tRNA biosynthesis: 20, 20
- Fatty acid elongation (even-chain): 20, 15
- O-glycan metabolism: 19, 33
- Beta oxidation of di-unsaturated fatty acids (n-6) (peroxisomal): 19, 11
- Beta oxidation of di-unsaturated fatty acids (n-6) (mitochondrial): 19, 16
- Pantothenate and CoA biosynthesis: 19, 15
- Porphyrin metabolism: 18, 18
- Fructose and mannose metabolism: 17, 27
- Glutathione metabolism: 17, 33
- Beta oxidation of unsaturated fatty acids (n-7) (mitochondrial): 17, 14
- Cholesterol biosynthesis 3 (Kandustch-Russell pathway): 16, 9
- Pentose and glucuronate interconversions: 15, 13
- Histidine metabolism: 15, 45
- Tryptophan metabolism: 14, 19
- Biotin metabolism: 14, 4
- Beta-alanine metabolism: 13, 19
- Beta oxidation of branched-chain fatty acids (mitochondrial): 13, 10
- Serotonin and melatonin biosynthesis: 13, 29
- Metabolism of other amino acids: 12, 9
- Fatty acid elongation (odd-chain): 12, 15
- Fatty acid desaturation (even-chain): 12, 6
- Dietary fiber binding: 12, 0
- Glucocorticoid biosynthesis: 11, 8
- Ascorbate and aldarate metabolism: 11, 8
- Vitamin B6 metabolism: 11, 8
- Oxidative phosphorylation: 10, 100
- ROS detoxification: 10, 4
- Terpenoid backbone biosynthesis: 10, 8
- Glycosphingolipid biosynthesis-globo series: 10, 13
- Ubiquinone synthesis: 10, 3
- Artificial reactions: 9, 0
- Protein modification: 8, 205
- Sulfur metabolism: 8, 7
- C5-branched dibasic acid metabolism: 8, 3
- Carnitine shuttle (peroxisomal): 8, 7
- Beta oxidation of unsaturated fatty acids (n-7) (peroxisomal): 8, 9
- Ether lipid metabolism: 8, 40
- Phosphatidylinositol phosphate metabolism: 8, 9
- Butanoate metabolism: 7, 18
- Riboflavin metabolism: 6, 13
- Thiamine metabolism: 6, 3
- Vitamin A metabolism: 6, 7
- Phenylalanine metabolism: 6, 3
- Cholesterol biosynthesis 2: 4, 3
- Heme synthesis: 4, 2
- Vitamin B12 metabolism: 3, 2
- Heme degradation: 3, 3
- CoA synthesis: 3, 1
- Fatty acid desaturation (odd-chain): 2, 2
- Urea cycle: 2, 1
- Hippurate metabolism: 2, 0
- Lipoic acid metabolism: 1, 1
- Beta oxidation of odd-chain fatty acids (peroxisomal): 1, 0
- Vitamin C metabolism: 1, 0
- Vitamin B2 metabolism: 1, 1
- CoA catabolism: 1, 0

Biomass reaction Protein pool for biomass reaction: 0.0721 glycyl-tRNA(gly) + 0.0801 L-alanyl-tRNA(ala) + 0.0512 L-arginyl-tRNA(arg) + 0.0375 L-asparaginyl-tRNA(asn) + 0.0556 L-aspartyl-tRNA(asp) + 0.0183 L-cysteinyl-tRNA(cys) + 0.0428 L-glutaminyl-tRNA(gln) + 0.0783 L-glutamyl-tRNA(glu) + 0.0228 L-histidyl-tRNA(his) + 0.0442 L-isoleucyl-tRNA(ile) + 0.0911 L-leucyl-tRNA(leu) + 0.0719 L-lysyl-tRNA(lys) + 0.0222 L-methionyl-tRNA(met) + 0.0368 L-phenylalanyl-tRNA(phe) + 0.051 L-prolyl-tRNA(pro) + 0.0661 L-seryl-tRNA(ser) + 0.0535 L-threonyl-tRNA(thr) + 0.0098 L-tryptophanyl-tRNA(trp) + 0.0281 L-tyrosyl-tRNA(tyr) + 0.0667 L-valyl-tRNA(val) => 0.0801 tRNA(ala) + 0.0512 tRNA(arg) + 0.0375 tRNA(asn) + 0.0556 tRNA(asp) + 0.0183 tRNA(cys) + 0.0428 tRNA(gln) + 0.0783 tRNA(glu) + 0.0721 tRNA(gly) + 0.0228 tRNA(his) + 0.0442 tRNA(ile) + 0.0911 tRNA(leu) + 0.0719 tRNA(lys) + 0.0222 tRNA(met) + 0.0368 tRNA(phe) + 0.051 tRNA(pro) + 0.0661 tRNA(ser) + 0.0535 tRNA(thr) + 0.0098 tRNA(trp) + 0.0281 tRNA(tyr) + 0.0667 tRNA(val) + protein pool biomass

Biomass reaction Lipid pool for biomass reaction: 0.1155 cholesterol + 0.0115 cholesterol-ester pool + 0.0205 CL pool + 0.5029 PC-LD pool + 0.1905 PE-LD pool + 0.0692 PI pool + 0.019 PS-LD pool + 0.0613 SM pool + 0.0096 PG-CL pool => lipid pool biomass